AGORA2 Clostridium botulinum D str 1873: Vitamin B2 metabolism
Organism: Clostridium botulinum D str 1873
11 reactions and 8 genes.

- D-ribulose 5-phosphate(2-) → 3,4-dihydroxy-2-butanone 4-phosphate + Formate + H+ in the cytosol. 3,4-Dihydroxy-2-butanone-4-phosphate synthase (EC 4.1.99.12), encoded by 592027.3.212_6.peg.
- 4-(1-D-Ribitylamino)-5-aminouracil + 3,4-dihydroxy-2-butanone 4-phosphate → 6,7-Dimethyl-8-(1-D-ribityl)lumazine + 2 H2O + phosphate in the cytosol. riboflavin synthase (EC 2.5.1.9), encoded by 592027.3.213_8.peg.
- 2 6,7-Dimethyl-8-(1-D-ribityl)lumazine → 4-(1-D-Ribitylamino)-5-aminouracil + Riboflavin in the cytosol. riboflavin synthase (EC 2.5.1.9), encoded by 592027.3.211_10.peg.
- ATP + Riboflavin → ADP + FMN + H+ in the cytosol. Riboflavin Kinase (EC 2.7.1.26), encoded by 592027.3.1108_17_19.peg.
- ATP + FMN + H+ → FAD + Diphosphate in the cytosol. FMN Adenylyltransferase (EC 2.7.7.2), encoded by 592027.3.1108_17_19.peg.
- 2,5-Diamino-6-(ribosylamino)-4-(3H)-pyrimidinone 5-phosphate + H2O + H+ → 5-Amino-6-(5-phosphoribosylamino)uracil + Ammonium in the cytosol. diaminohydroxyphosphoribosylaminopryrimidine deaminase (25drapp) (EC 3.5.4.26), encoded by 592027.3.210_2_5.peg.
- 5-Amino-6-(5-phosphoribosylamino)uracil + H+ + NADPH → 5-Amino-6-(5-phosphoribitylamino)uracil + NADP+ in the cytosol. 5-amino-6-(5-phosphoribosylamino)uracil reductase (EC 1.1.1.193), encoded by 592027.3.210_2_5.peg.
- 5-Amino-6-(5-phosphoribitylamino)uracil + H2O → 4-(1-D-Ribitylamino)-5-aminouracil + phosphate in the cytosol. pyrimidine phosphatase (EC 3.1.3.-), no gene assigned.
- GTP + 3 H2O → 2,5-Diamino-6-hydroxy-4-(5-phosphoribosylamino)-pyrimidine + Formate + 2 H+ + Diphosphate in the cytosol. GTP cyclohydrolase II (EC 3.5.4.25), encoded by 592027.3.212_6.peg.
- 2,5-Diamino-6-hydroxy-4-(5-phosphoribosylamino)-pyrimidine + H2O + H+ → 5-Amino-6-(5-phosphoribosylamino)uracil + Ammonium in the cytosol. diaminohydroxyphosphoribosylaminopyrimidine deaminase (EC 3.5.4.26), encoded by CLG_RS00255 and CLG_RS00255.
- ATP + GTP → AMP + Guanosine 3-diphosphate 5-triphosphate + H+ in the cytosol. GTP diphosphokinase (EC 2.7.6.5), encoded by CLG_RS06370 or CLG_RS08615.